One subsystem of Path2Models BMID000000142294, a genome-scale metabolic model of Methanolobus psychrophilus R15: 2 reactions and 4 genes.
The model assigns no subsystems; reactions are grouped by the KEGG pathway of their KEGG reaction, so a group may be only a fragment of its pathway. Arrows are two-way because the pipeline did not curate directions.

1. L-tyrosine:2-oxoglutarate aminotransferase, EC 2.6.1.1, 2.6.1.5, 2.6.1.57, 2.6.1.9
   2-oxoglutarate + L-tyrosine zwitterion ⇌ 3-(4-hydroxyphenyl)pyruvate + L-glutamate  (intracellular)
   Genes: Mpsy_1624 or Mpsy_2918 or Mpsy_2325
   KEGG R00734

2. Prephenate:NAD+ oxidoreductase(decarboxylating), EC 1.3.1.12, 1.3.1.43, 1.3.1.52
   prephenate + NAD(+) ⇌ NADH(2-) + CO(2) + 3-(4-hydroxyphenyl)pyruvate  (intracellular)
   Genes: Mpsy_1422
   KEGG R01728

Genes: Mpsy_1624, Mpsy_2918, Mpsy_2325, Mpsy_1422

Subsystem: Novobiocin biosynthesis